AGORA 1.03 Lactobacillus gasseri ATCC 33323: Heme synthesis
Organism: Lactobacillus gasseri ATCC 33323
6 reactions.

- Fe2+ + Protoporphyrin => 2 H+ + Protoheme in the cytosol. Ferrochelatase, Cytosol, no gene assigned.
- L-Glutamate 1-semialdehyde <=> 5-Amino-4-oxopentanoate in the cytosol. glutamate-1-semialdehyde aminotransferase (EC 5.4.3.8), no gene assigned.
- 2 5-Amino-4-oxopentanoate => 2 H2O + H+ + Porphobilinogen in the cytosol. Porphobilinogen Synthase (EC 4.2.1.24), no gene assigned.
- H2O + 4 Porphobilinogen => Hydroxymethylbilane + 4 Ammonium in the cytosol. Hydroxymethylbilane Synthase (EC 2.5.1.61, 4.3.1.8), no gene assigned.
- Hydroxymethylbilane => H2O + Uroporphyrinogen III in the cytosol. Uroporphyrinogen-Iii Synthase (EC 4.2.1.75), no gene assigned.
- 4 H+ + Uroporphyrinogen III => 4 CO2 + Coproporphyrinogen III in the cytosol. Uroporphyrinogen Decarboxylase (Uroporphyrinogen Iii) (EC 4.1.1.37), no gene assigned.